Genome-scale model of Yarrowia lipolytica W29 (yhong075-sketch/iyali26_gem): Fatty Acid Biosynthesis
Organism: Yarrowia lipolytica
16 reactions and 6 genes.

- H2O + Octanoyl_ACP -> octanoate + ACP in the cytoplasm. fatty acyl ACP hydrolase (EC 1.1.1.100, 1.3.1.9, 2.3.1.38, 2.3.1.39, 2.3.1.41, 2.3.1.86, 3.1.2.14, 4.2.1.59), encoded by COBRAProtein878 and YALI1_B25427g.
- 2 H+_p+1 + 2 NADPH + carboxyacetyl-ACP + octanoyl-ACP -> H2O + CO2 + 2 NADP(+)_C21H28N7O17P3 + ACP1 + Decanoyl_ACP in the mitochondria. fatty acyl ACP synthase n C100ACP mitochondrial, encoded by YALI1_D18037g and YALI1_D32594g and YALI1_F38317g and YALI1_C27933g.
- 2 H+_p+1 + 2 NADPH + carboxyacetyl-ACP + Decanoyl_ACP -> H2O + CO2 + 2 NADP(+)_C21H28N7O17P3 + ACP1 + Dodecanoyl_ACP in the mitochondria. fatty acyl ACP synthase n C120ACP mitochondrial, encoded by YALI1_D18037g and YALI1_D32594g and YALI1_F38317g and YALI1_C27933g.
- 2 H+_p+1 + 2 NADPH + carboxyacetyl-ACP + Dodecanoyl_ACP -> H2O + CO2 + 2 NADP(+)_C21H28N7O17P3 + ACP1 + Myristoyl_ACP in the mitochondria. fatty acyl ACP synthase n C140ACP mitochondrial, encoded by YALI1_D18037g and YALI1_D32594g and YALI1_F38317g and YALI1_C27933g.
- 2 H+_p+1 + 2 NADPH + carboxyacetyl-ACP + Myristoyl_ACP -> H2O + CO2 + 2 NADP(+)_C21H28N7O17P3 + ACP1 + Palmitoyl_ACP in the mitochondria. fatty acyl ACP synthase n C160ACP mitochondrial, encoded by YALI1_D18037g and YALI1_D32594g and YALI1_F38317g and YALI1_C27933g.
- 3 H+_p+1 + oxygen + 3 NADPH + carboxyacetyl-ACP + Myristoyl_ACP -> 3 H2O + CO2 + 3 NADP(+)_C21H28N7O17P3 + ACP1 + cis hexadec 9 enoyl acyl carrier protein n C161 in the mitochondria. fatty acyl ACP synthase n C161ACP mitochondrial, encoded by YALI1_D18037g and YALI1_D32594g and YALI1_F38317g and YALI1_C27933g.
- 3 H+_p+1 + oxygen + 3 NADPH + carboxyacetyl-ACP + Dodecanoyl_ACP -> 3 H2O + CO2 + 3 NADP(+)_C21H28N7O17P3 + ACP1 + cis tetradec 7 enoyl acyl carrier protein n C141 in the mitochondria. fatty acyl ACP synthase n C141ACP mitochondrial, encoded by YALI1_D18037g and YALI1_D32594g and YALI1_F38317g and YALI1_C27933g.
- H2O + Decanoyl_ACP -> decanoate + ACP in the cytoplasm. fatty acyl ACP hydrolase (EC 1.1.1.100, 1.3.1.9, 2.3.1.38, 2.3.1.39, 2.3.1.41, 2.3.1.86, 3.1.2.14, 4.2.1.59), encoded by COBRAProtein878 and YALI1_B25427g.
- H2O + Dodecanoyl_ACP -> laurate + ACP in the cytoplasm. fatty acyl ACP hydrolase (EC 1.1.1.100, 1.3.1.9, 2.3.1.38, 2.3.1.39, 2.3.1.41, 2.3.1.86, 3.1.2.14, 4.2.1.59), encoded by COBRAProtein878 and YALI1_B25427g.
- H2O + Myristoyl_ACP -> myristate + ACP in the cytoplasm. fatty acyl ACP hydrolase (EC 1.1.1.100, 1.3.1.9, 2.3.1.38, 2.3.1.39, 2.3.1.41, 2.3.1.86, 3.1.2.14, 4.2.1.59), encoded by COBRAProtein878 and YALI1_B25427g.
- H2O + cis tetradec 7 enoyl acyl carrier protein n C141 -> ACP + myristoleate in the cytoplasm. fatty acyl ACP hydrolase (EC 1.1.1.100, 1.3.1.9, 2.3.1.38, 2.3.1.39, 2.3.1.41, 2.3.1.86, 3.1.2.14, 4.2.1.59), encoded by COBRAProtein878 and YALI1_B25427g.
- H2O + Palmitoyl_ACP -> palmitate + ACP in the cytoplasm. fatty acyl ACP hydrolase (EC 1.1.1.100, 1.3.1.9, 2.3.1.38, 2.3.1.39, 2.3.1.41, 2.3.1.86, 3.1.2.14, 4.2.1.59), encoded by COBRAProtein878 and YALI1_B25427g.
- H2O + cis hexadec 9 enoyl acyl carrier protein n C161 -> palmitoleate + ACP in the cytoplasm. fatty acyl ACP hydrolase (EC 1.1.1.100, 1.3.1.9, 2.3.1.38, 2.3.1.39, 2.3.1.41, 2.3.1.86, 3.1.2.14, 4.2.1.59), encoded by COBRAProtein878 and YALI1_B25427g.
- H2O + Octadecanoyl_ACP -> stearate + ACP in the cytoplasm. fatty acyl ACP hydrolase (EC 1.1.1.100, 1.3.1.9, 2.3.1.38, 2.3.1.39, 2.3.1.41, 2.3.1.86, 3.1.2.14, 4.2.1.59), encoded by COBRAProtein878 and YALI1_B25427g.
- H2O + cis octadec 11 enoyl acyl carrier protein -> oleate + ACP in the cytoplasm. fatty acyl ACP hydrolase (EC 1.1.1.100, 1.3.1.9, 2.3.1.38, 2.3.1.39, 2.3.1.41, 2.3.1.86, 3.1.2.14, 4.2.1.59), encoded by COBRAProtein878 and YALI1_B25427g.
- H2O + Octadecynoyl_ACP -> ACP + octadecadienoate in the cytoplasm. fatty acyl ACP hydrolase (EC 1.1.1.100, 1.3.1.9, 2.3.1.38, 2.3.1.39, 2.3.1.41, 2.3.1.86, 3.1.2.14, 4.2.1.59), encoded by COBRAProtein878 and YALI1_B25427g.

Genes: COBRAProtein878, YALI1_B25427g, YALI1_D18037g, YALI1_D32594g, YALI1_F38317g, YALI1_C27933g